(bigg2-clos)-(iHN637).seqplus (SystemsBioinformatics/metadraft): Phenylalanine Tyrosine Tryptophan Biosynthesis
Organism: an organism or community that the file does not name
3 reactions and 2 genes.

- C'-(3-Indolyl)-glycerol 3-phosphate => Glyceraldehyde 3-phosphate + Indole in the cytosol. Tryptophan synthase (indoleglycerol phosphate) (EC 4.1.2.8, 4.2.1.20), encoded by CLJU_RS07905.
- L-Serine + Indole => H2O + L-Tryptophan in the cytosol. Tryptophan synthase (indole) (EC 4.2.1.122, 4.2.1.20), encoded by CLJU_RS07900.
- L-Serine + C'-(3-Indolyl)-glycerol 3-phosphate => Glyceraldehyde 3-phosphate + L-Tryptophan + H2O in the cytosol. Tryptophan synthase (indoleglycerol phosphate) (EC 4.2.1.20), encoded by CLJU_RS07905 and CLJU_RS07900.